model_with_databases_subs (diCenzo-Lab/011_2023_Soybean_FBA): Reactions with no subsystem (part 6 of 9)
Organism: an organism or community that the file does not name
1376 reactions and 2142 genes.

reaction | equation | compartment | EC | gene rule | PMID
Root_PROTON_cm: Root R PROTON cm | 0.25 Root_ATP [cytosol] + 0.75 Root_PROTON [cytosol] + 0.25 Root_WATER [cytosol] => 0.25 Root_ADP [cytosol] + Root_PROTON [mitochondrion] + 0.25 Root_Pi [cytosol] | several | - | - | -
Root_FAD_reg_m: Root R FAD reg m | Root_FADH2 + 2 Root_PROTON + Root_Ubiquinones => Root_FAD + Root_Ubiquinols | mitochondrion | - | - | -
Root_MNXR115931_m: Root R GLUTARYL-COA-DEHYDROG-RXN m | Root_FAD + Root_GLUTARYL-COA => Root_FADH2 + Root_GLUTACONYL-COA + 2 Root_PROTON | mitochondrion | - | - | -
Root_H+_PPiase_m: Root R H+ PPiase m | Root_PPI + Root_PROTON + Root_WATER <=> 2 Root_Pi + 2 Root_Pumped-PROTON | mitochondrion | - | - | -
Root_MAL_Pi_mc: Root R MAL Pi mc | Root_MAL [mitochondrion] + Root_Pi [cytosol] <=> Root_MAL [cytosol] + Root_Pi [mitochondrion] | several | - | - | -
Root_2KG_MAL_pc: Root R 2KG MAL pc | Root_2-KETOGLUTARATE [compartment p] + Root_MAL [cytosol] <=> Root_2-KETOGLUTARATE [cytosol] + Root_MAL [compartment p] | several | - | - | -
Root_2KG-2K-ADIPATE_mc: Root R 2KG-2K-ADIPATE mc | Root_2-KETOGLUTARATE [mitochondrion] + Root_2K-ADIPATE [cytosol] <=> Root_2-KETOGLUTARATE [cytosol] + Root_2K-ADIPATE [mitochondrion] | several | - | - | -
Root_2-KETOGLUTARATE_cx: Root R 2-KETOGLUTARATE cx | Root_2-KETOGLUTARATE [cytosol] + 0.25 Root_ATP [cytosol] + 0.25 Root_WATER [cytosol] => Root_2-KETOGLUTARATE [compartment x] + 0.25 Root_ADP [cytosol] + 0.25 Root_PROTON [cytosol] + 0.25 Root_Pi [cytosol] | several | - | - | -
Root_PROTON_cp: Root R PROTON cp | 0.25 Root_ATP [cytosol] + 0.75 Root_PROTON [cytosol] + 0.25 Root_WATER [cytosol] => 0.25 Root_ADP [cytosol] + Root_PROTON [compartment p] + 0.25 Root_Pi [cytosol] | several | - | - | -
Root_MNXR99609_p: Root R 1.18.1.2-RXN p | Root_NADP + Root_PROTON + 2 Root_Reduced-ferredoxins <=> Root_NADPH + 2 Root_Oxidized-ferredoxins | compartment p | - | Root_GN7V-54359 or Root_GN7V-40932 or Root_GN7V-58700 or Root_GN7V-42256 or Root_GN7V-51716 or Root_GN7V-52078 | -
Root_MNXR97523_p: Root R ACETOLACTREDUCTOISOM-RXN p | Root_2-ACETO-LACTATE + Root_NADPH + Root_PROTON => Root_CPD-13357 + Root_NADP | compartment p | - | Root_GN7V-57181 or Root_GN7V-50702 or Root_GN7V-43829 or Root_GN7V-61805 or Root_GN7V-61743 | -
Root_MNXR97358_p: Root R DIHYDROXYISOVALDEHYDRAT-RXN p | Root_CPD-13357 => Root_2-KETO-ISOVALERATE + Root_WATER | compartment p | - | Root_GN7V-56374 | -
Root_MNXR147850_p: Root R 3.1.2.14-RXN p | Root_Oleoyl-ACPs + Root_WATER => Root_ACP + Root_OLEATE-CPD + Root_PROTON | compartment p | - | Root_GN7V-58550 or Root_GN7V-63640 or Root_GN7V-57616 or Root_GN7V-60234 or Root_GN7V-46107 or Root_GN7V-62767 or Root_GN7V-48299 or Root_GN7V-48470 or Root_GN7V-54418 or Root_GN7V-59092 or Root_GN7V-52771 or Root_GN7V-40651 | -
Root_MNXR145329_p: Root R 2.3.1.180-RXN p | Root_ACETYL-COA + Root_MALONYL-ACP + Root_PROTON => Root_Acetoacetyl-ACPs + Root_CARBON-DIOXIDE + Root_CO-A | compartment p | - | Root_GN7V-50614 or Root_GN7V-56900 or Root_GN7V-42109 | -
Root_MNXR152673_p: Root R RXN-9514 p | Root_Acetoacetyl-ACPs + Root_NADPH + Root_PROTON => Root_Beta-3-hydroxybutyryl-ACPs + Root_NADP | compartment p | - | - | -
Root_MNXR115649_p: Root R 6PGLUCONDEHYDROG-RXN p | Root_CPD-2961 + Root_NADP => Root_CARBON-DIOXIDE + Root_NADPH + Root_RIBULOSE-5P | compartment p | - | - | -
Root_._p: Root R RXN0-5224 p | Root_HCO3 + Root_PROTON <=> Root_CARBON-DIOXIDE + Root_WATER | compartment p | - | - | -
Root_Alpha-Linolenoyl-ACP-hydrolase_p: Root R Alpha-Linolenoyl-ACP-hydrolase p | Root_Linolenoyl-ACPs + Root_WATER => Root_ACP + Root LINOLENIC ACID + 2 Root_PROTON | compartment p | - | - | -
Root_MNXR146818_p: Root R ACETOLACTSYN-RXN p | Root_PROTON + 2 Root_PYRUVATE => Root_2-ACETO-LACTATE + Root_CARBON-DIOXIDE | compartment p | - | Root_GN7V-57156 or Root_GN7V-55556 or Root_GN7V-42859 or Root_GN7V-57108 or Root_GN7V-54781 or Root_GN7V-48566 or Root_GN7V-48544 | -
Root_MNXR145321_p: Root R ACETOOHBUTREDUCTOISOM-RXN p | Root_2-ACETO-2-HYDROXY-BUTYRATE + Root_NADPH + Root_PROTON => Root_1-KETO-2-METHYLVALERATE + Root_NADP | compartment p | - | - | -
Root_MNXR153709_p: Root R GLU6PDEHYDROG-RXN p | Root_GLC-6-P + Root_NADP => Root_D-6-P-GLUCONO-DELTA-LACTONE + Root_NADPH + Root_PROTON | compartment p | - | Root_GN7V-45131 or Root_GN7V-46335 or Root_GN7V-47220 or Root_GN7V-49684 or Root_GN7V-53637 or Root_GN7V-55001 or Root_GN7V-57152 or Root_GN7V-60757 or Root_GN7V-61008 or Root_GN7V-63790 | -
Root_DIHYDROPICRED-RXN-(NADP)_p: Root R DIHYDROPICRED-RXN-(NADP) p | Root_2-3-DIHYDRODIPICOLINATE + Root_NADPH + Root_PROTON => Root_DELTA1-PIPERIDEINE-2-6-DICARBOXYLATE + Root_NADP | compartment p | - | Root_GN7V-41862 or Root_GN7V-56626 | -
Root_MNXR115933_p: Root R GLUTRNAREDUCT-RXN p | Root_Charged-GLT-tRNAs + Root_NADPH + Root_PROTON => Root_GLT-tRNAs + Root_GLUTAMATE-1-SEMIALDEHYDE + Root_NADP | compartment p | - | Root_GN7V-40534 or Root_GN7V-45079 or Root_GN7V-55107 or Root_GN7V-58039 or Root_GN7V-59690 or Root_GN7V-60520 | -
Root_MNXR115926_p: Root R GLURS-RXN p | Root_ATP + Root_GLT-tRNAs + Root_GLT => Root_AMP + Root_Charged-GLT-tRNAs + Root_PPI | compartment p | - | Root_GN7V-66667 or Root_GN7V-40866 or Root_GN7V-41380 or Root_GN7V-50443 or Root_GN7V-52622 or Root_GN7V-61448 | -
Root_MNXR145285_p: Root R INORGPYROPHOSPHAT-RXN p | Root_PPI + Root_WATER => Root_PROTON + 2 Root_Pi | compartment p | - | Root_GN7V-46444 or Root_GN7V-49466 or Root_GN7V-46090 or Root_GN7V-64113 or Root_GN7V-62885 or Root_GN7V-45335 or Root_GN7V-56475 or Root_GN7V-59272 or Root_GN7V-47792 or Root_GN7V-47565 or Root_GN7V-47076 or Root_GN7V-53102 or Root_GN7V-53619 or Root_GN7V-65081 or Root_GN7V-65632 or Root_GN7V-66359 or Root_GN7V-41666 or Root_GN7V-42119 or Root_GN7V-43763 or Root_GN7V-45923 or Root_GN7V-49114 or Root_GN7V-49735 or Root_GN7V-50412 or Root_GN7V-51924 or Root_GN7V-52041 or Root_GN7V-52653 or Root_GN7V-52861 or Root_GN7V-54500 or Root_GN7V-55259 or Root_GN7V-55782 or Root_GN7V-56148 or Root_GN7V-56190 or Root_GN7V-56434 or Root_GN7V-58080 or Root_GN7V-59401 or Root_GN7V-59535 or Root_GN7V-60217 or Root_GN7V-60448 or Root_GN7V-60665 or Root_GN7V-61407 or Root_GN7V-63272 or Root_GN7V-64459 | -
Root_HOMOSERDEHYDROG-RXN-NAD_p: Root R HOMOSERDEHYDROG-RXN-NAD p | Root_L-ASPARTATE-SEMIALDEHYDE + Root_NADH + Root_PROTON => Root_HOMO-SER + Root_NAD | compartment p | - | Root_GN7V-44119 or Root_GN7V-48979 or Root_GN7V-44712 or Root_GN7V-49052 or Root_GN7V-64126 | -
Root_L-ASCORBATE-PEROXIDASE-RXN_p: Root R L-ASCORBATE-PEROXIDASE-RXN p | Root_ASCORBATE + Root_HYDROGEN-PEROXIDE + Root_PROTON => Root_L-DEHYDRO-ASCORBATE + 2 Root_WATER | compartment p | - | Root_GN7V-59729 or Root_GN7V-41364 | -
Root_MNXR115952_p: Root R GLYOHMETRANS-RXN p | Root_SER + Root_THF <=> Root_GLY + Root_METHYLENE-THF + Root_WATER | compartment p | - | Root_GN7V-64595 or Root_GN7V-65272 or Root_GN7V-66551 or Root_GN7V-41277 or Root_GN7V-43993 or Root_GN7V-46375 or Root_GN7V-47833 or Root_GN7V-48482 or Root_GN7V-51431 or Root_GN7V-52617 or Root_GN7V-52972 or Root_GN7V-54123 or Root_GN7V-56574 or Root_GN7V-59189 or Root_GN7V-60271 or Root_GN7V-61285 or Root_GN7V-63027 or Root_GN7V-63134 or Root_GN7V-63905 | -
Root_METHYLENE-THF_pc: Root R METHYLENE-THF pc | 0.25 Root_ATP [cytosol] + Root_METHYLENE-THF [compartment p] + 0.25 Root_WATER [cytosol] => 0.25 Root_ADP [cytosol] + Root_METHYLENE-THF [cytosol] + 0.25 Root_PROTON [cytosol] + 0.25 Root_Pi [cytosol] | several | - | - | -
Root_MNXR115230_c: Root R 3-CH3-2-OXOBUTANOATE-OH-CH3-XFER-RXN c | Root_2-KETO-ISOVALERATE + Root_METHYLENE-THF + Root_WATER => Root_2-DEHYDROPANTOATE + Root_THF | cytosol | - | Root_GN7V-53644 or Root_GN7V-55909 or Root_GN7V-56312 | -
Root_THF_cm: Root R THF cm | 0.25 Root_ATP [cytosol] + Root_THF [cytosol] + 0.25 Root_WATER [cytosol] => 0.25 Root_ADP [cytosol] + 0.25 Root_PROTON [cytosol] + 0.25 Root_Pi [cytosol] + Root_THF [mitochondrion] | several | - | - | -
Root_PROTON_xt: Root R PROTON xt | 0.25 Root_ATP + 0.75 Root_PROTON => 0.25 Root_ADP + 0.25 Root_Pi | cytosol | - | - | -
Root_G6P_Pi_pc: Root R G6P Pi pc | Root_GLC-6-P [compartment p] + Root_Pi [cytosol] <=> Root_GLC-6-P [cytosol] + Root_Pi [compartment p] | several | - | - | -
Root_GLUCOSE-6-PHOSPHATASE-RXN_c: Root R GLUCOSE-6-PHOSPHATASE-RXN c | Root_GLC-6-P + Root_WATER => Root_GLC + Root_Pi | cytosol | - | Root_GN7V-42958 | -
Root_MNXR146757_c: Root R GLUCISOM-RXN c | Root_GLC <=> Root_FRU | cytosol | - | - | -
Root_GAP_Pi_pc: Root R GAP Pi pc | Root_GAP [compartment p] + Root_Pi [cytosol] <=> Root_GAP [cytosol] + Root_Pi [compartment p] | several | - | - | -
Root_PEP_Pi_pc: Root R PEP Pi pc | Root_PHOSPHO-ENOL-PYRUVATE [compartment p] + Root_Pi [cytosol] <=> Root_PHOSPHO-ENOL-PYRUVATE [cytosol] + Root_Pi [compartment p] | several | - | - | -
Root_MNXR116110_c: Root R PEPCARBOX-RXN c | Root_HCO3 + Root_PHOSPHO-ENOL-PYRUVATE => Root OXALACETIC ACID + Root_Pi | cytosol | - | Root_GN7V-40511 or Root_GN7V-42875 or Root_GN7V-42956 or Root_GN7V-42981 or Root_GN7V-44774 or Root_GN7V-46591 or Root_GN7V-48672 or Root_GN7V-49116 or Root_GN7V-53580 or Root_GN7V-54362 or Root_GN7V-55737 or Root_GN7V-57825 or Root_GN7V-60296 or Root_GN7V-60392 or Root_GN7V-61034 or Root_GN7V-63575 | -
Root_OAA_Pi_mc: Root R OAA Pi mc | Root OXALACETIC ACID [mitochondrion] + Root_Pi [cytosol] <=> Root OXALACETIC ACID [cytosol] + Root_Pi [mitochondrion] | several | - | - | -
Root_OAA_SUC_mc: Root R OAA SUC mc | Root OXALACETIC ACID [mitochondrion] + Root_SUC [cytosol] <=> Root OXALACETIC ACID [cytosol] + Root_SUC [mitochondrion] | several | - | - | -
Root_MNXR123892_m: Root R SUCCINATE-DEHYDROGENASE-UBIQUINONE-RXN m | 2 Root_PROTON + Root_SUC + Root_Ubiquinones => Root_FUM + Root_Ubiquinols | mitochondrion | - | Root_GN7V-65585 or Root_GN7V-66774 or Root_GN7V-66813 or Root_GN7V-66886 or Root_GN7V-40883 or Root_GN7V-41030 or Root_GN7V-41904 or Root_GN7V-43189 or Root_GN7V-43280 or Root_GN7V-44584 or Root_GN7V-49820 or Root_GN7V-51034 or Root_GN7V-54196 or Root_GN7V-59074 or Root_GN7V-63624 | -
Root_SUC_FUM_mc: Root R SUC FUM mc | Root_FUM [cytosol] + Root_SUC [mitochondrion] <=> Root_FUM [mitochondrion] + Root_SUC [cytosol] | several | - | - | -
Root_OAA_cx: Root R OAA cx | 0.25 Root_ATP [cytosol] + Root OXALACETIC ACID [cytosol] + 0.25 Root_WATER [cytosol] => 0.25 Root_ADP [cytosol] + Root OXALACETIC ACID [compartment x] + 0.25 Root_PROTON [cytosol] + 0.25 Root_Pi [cytosol] | several | - | - | -
Root_PROTON_cx: Root R PROTON cx | 0.25 Root_ATP [cytosol] + 0.75 Root_PROTON [cytosol] + 0.25 Root_WATER [cytosol] => 0.25 Root_ADP [cytosol] + Root_PROTON [compartment x] + 0.25 Root_Pi [cytosol] | several | - | - | -
Root_L-ASCORBATE-PEROXIDASE-RXN_x: Root R L-ASCORBATE-PEROXIDASE-RXN x | Root_ASCORBATE + Root_HYDROGEN-PEROXIDE + Root_PROTON => Root_L-DEHYDRO-ASCORBATE + 2 Root_WATER | compartment x | - | Root_GN7V-59729 or Root_GN7V-41364 | -
Root_H2O_xc: Root R H2O xc | Root_WATER [compartment x] <=> Root_WATER [cytosol] | several | - | - | -
TSR_LEU | 0.25 Leave_ATP + Leave_LEU + 0.25 Leave_WATER + 0.25 Root_ATP + 0.25 Root_WATER => 0.25 Leave_ADP + 0.25 Leave_PROTON + 0.25 Leave_Pi + 0.25 Root_ADP + Root_LEU + 0.25 Root_PROTON + 0.25 Root_Pi | cytosol | - | - | -
Root_MNXR116020_c: Root R LEUCINE--TRNA-LIGASE-RXN c | Root_ATP + Root_LEU-tRNAs + Root_LEU => Root_AMP + Root_Charged-LEU-tRNAs + Root_PPI | cytosol | - | Root_GN7V-41877 or Root_GN7V-42788 or Root_GN7V-50485 or Root_GN7V-62679 | -
TRN_LEU | 0.25 Bacteroid_h2o + 0.25 Nodule_ATP + 0.25 Nodule_MNXM2 + 0.25 Root_ATP + Root_LEU => 0.25 Nodule_ADP + Nodule_MNXM140 + 0.25 Nodule_MNXM1 + 0.25 Nodule_MNXM9 + 0.25 Root_ADP + 0.25 Root_PROTON + 0.25 Root_Pi | cytosol | - | - | -
EXCT_for_MNXM140[e] | 0.25 Nodule_ATP [cytosol] + Nodule_MNXM140 [cytosol] + 0.25 Nodule_MNXM2 [cytosol] => Bacteroid_MNXM140 [extracellular space] + 0.25 Nodule_ADP [cytosol] + 0.25 Nodule_MNXM1 [cytosol] + 0.25 Nodule_MNXM9 [cytosol] | several | - | - | -
EXCT_rev_MNXM140[e] | Bacteroid_MNXM140 [extracellular space] + 0.25 Nodule_ATP [cytosol] + 0.25 Nodule_MNXM2 [cytosol] => 0.25 Nodule_ADP [cytosol] + Nodule_MNXM140 [cytosol] + 0.25 Nodule_MNXM1 [cytosol] + 0.25 Nodule_MNXM9 [cytosol] | several | - | - | -
Root_MNXR123663_c: Root R RXN4FS-8 c | Root_CPD-7078 + Root_Pi => Root_CPD4FS-5 + Root_GDP + Root_PROTON | cytosol | - | - | -
Root_MNXR123664_c: Root R RXN4FS-9 c | Root_CPD4FS-5 + Root_WATER => Root_L-gulopyranose + Root_Pi | cytosol | - | - | -
Root_MNXR123652_c: Root R RXN4FS-10 c | Root_L-gulopyranose + Root_NAD => Root_L-GULONO-1-4-LACTONE + Root_NADH + Root_PROTON | cytosol | - | - | -
Root_X5P_Pi_pc: Root R X5P Pi pc | Root_Pi [cytosol] + Root_XYLULOSE-5-PHOSPHATE [compartment p] <=> Root_Pi [compartment p] + Root_XYLULOSE-5-PHOSPHATE [cytosol] | several | - | - | -
TRN_Pi | 0.25 Bacteroid_h2o + 0.25 Nodule_ATP + 0.25 Nodule_MNXM2 + 0.25 Root_ATP + 0.75 Root_Pi => 0.25 Nodule_ADP + 0.25 Nodule_MNXM1 + 1.25 Nodule_MNXM9 + 0.25 Root_ADP + 0.25 Root_PROTON | cytosol | - | - | -
Root_Pi_H+_cm: Root R Pi H+ cm | 0.25 Root_ATP [cytosol] + 0.75 Root_Pi [cytosol] + 0.25 Root_WATER [cytosol] => 0.25 Root_ADP [cytosol] + 0.25 Root_PROTON [cytosol] + Root_Pi [mitochondrion] | several | - | - | -
Root_Mitochondrial_ATP_Synthase_m: Root R Mitochondrial ATP Synthase m | 3 Root_ADP + 3 Root_Pi + 10 Root_Pumped-PROTON => 3 Root_ATP + 7 Root_PROTON + 3 Root_WATER | mitochondrion | - | - | -
Root_ORNITHINE-GLU-AMINOTRANSFORASE-RXN_m: Root R ORNITHINE-GLU-AMINOTRANSFORASE-RXN m | Root_2-KETOGLUTARATE + Root_L-ORNITHINE + Root_PROTON <=> Root_GLT + Root L-GLUTAMATE GAMMA-SEMIALDEHYDE | mitochondrion | - | - | -
Root_MNXR153703_m: Root R SPONTPRO-RXN m | Root L-DELTA1-PYRROLINE 5-CARBOXYLATE + Root_PROTON + Root_WATER <=> Root L-GLUTAMATE GAMMA-SEMIALDEHYDE | mitochondrion | - | - | -
Root_GLN_GLU_mc: Root R GLN GLU mc | Root_GLN [mitochondrion] + Root_GLT [cytosol] <=> Root_GLN [cytosol] + Root_GLT [mitochondrion] | several | - | - | -
Root_GLN_GLU_pc: Root R GLN GLU pc | Root_GLN [compartment p] + Root_GLT [cytosol] <=> Root_GLN [cytosol] + Root_GLT [compartment p] | several | - | - | -
Root_MNXR115929_c: Root R GLUTAMINE--TRNA-LIGASE-RXN c | Root_ATP + Root_GLN-tRNAs + Root_GLN => Root_AMP + Root_Charged-GLN-tRNAs + Root_PPI | cytosol | - | Root_GN7V-42398 or Root_GN7V-49021 or Root_GN7V-50353 or Root_GN7V-58108 | -
Root_GLT_MAL_pc: Root R GLT MAL pc | Root_GLT [compartment p] + Root_MAL [cytosol] <=> Root_GLT [cytosol] + Root_MAL [compartment p] | several | - | - | -
Root_MNXR115926_c: Root R GLURS-RXN c | Root_ATP + Root_GLT-tRNAs + Root_GLT => Root_AMP + Root_Charged-GLT-tRNAs + Root_PPI | cytosol | - | Root_GN7V-66667 or Root_GN7V-40866 or Root_GN7V-41380 or Root_GN7V-50443 or Root_GN7V-52622 or Root_GN7V-61448 | -
Root_L-ASPARTATE_GLU_mc: Root R L-ASPARTATE GLU mc | Root_GLT [cytosol] + Root_L-ASPARTATE [mitochondrion] <=> Root_GLT [mitochondrion] + Root_L-ASPARTATE [cytosol] | several | - | - | -
Root_MNXR115727_c: Root R ASPARTATE--TRNA-LIGASE-RXN c | Root_ASP-tRNAs + Root_ATP + Root_L-ASPARTATE => Root_AMP + Root_Charged-ASP-tRNAs + Root_PPI + Root_PROTON | cytosol | - | Root_GN7V-41292 or Root_GN7V-41484 or Root_GN7V-45004 or Root_GN7V-53358 | -
Root_L-ASPARTATE_cp: Root R L-ASPARTATE cp | 0.25 Root_ATP [cytosol] + Root_L-ASPARTATE [cytosol] + 0.25 Root_WATER [cytosol] => 0.25 Root_ADP [cytosol] + Root_L-ASPARTATE [compartment p] + 0.25 Root_PROTON [cytosol] + 0.25 Root_Pi [cytosol] | several | - | - | -
Root_L-ASPARTATE_pc: Root R L-ASPARTATE pc | 0.25 Root_ATP [cytosol] + Root_L-ASPARTATE [compartment p] + 0.25 Root_WATER [cytosol] => 0.25 Root_ADP [cytosol] + Root_L-ASPARTATE [cytosol] + 0.25 Root_PROTON [cytosol] + 0.25 Root_Pi [cytosol] | several | - | - | -
Root_L-ASPARTATE_cx: Root R L-ASPARTATE cx | 0.25 Root_ATP [cytosol] + Root_L-ASPARTATE [cytosol] + 0.25 Root_WATER [cytosol] => 0.25 Root_ADP [cytosol] + Root_L-ASPARTATE [compartment x] + 0.25 Root_PROTON [cytosol] + 0.25 Root_Pi [cytosol] | several | - | - | -
Root_L-ASPARTATE_xc: Root R L-ASPARTATE xc | 0.25 Root_ATP [cytosol] + Root_L-ASPARTATE [compartment x] + 0.25 Root_WATER [cytosol] => 0.25 Root_ADP [cytosol] + Root_L-ASPARTATE [cytosol] + 0.25 Root_PROTON [cytosol] + 0.25 Root_Pi [cytosol] | several | - | - | -
Root_Pi_cx: Root R Pi cx | 0.25 Root_ATP [cytosol] + 0.75 Root_Pi [cytosol] + 0.25 Root_WATER [cytosol] => 0.25 Root_ADP [cytosol] + 0.25 Root_PROTON [cytosol] + Root_Pi [compartment x] | several | - | - | -
Root_Pi_xc: Root R Pi xc | 0.25 Root_ATP [cytosol] + Root_Pi [compartment x] + 0.25 Root_WATER [cytosol] => 0.25 Root_ADP [cytosol] + 0.25 Root_PROTON [cytosol] + 1.25 Root_Pi [cytosol] | several | - | - | -
TRN_GLT | 0.25 Bacteroid_h2o + 0.25 Nodule_ATP + 0.25 Nodule_MNXM2 + 0.25 Root_ATP + Root_GLT => 0.25 Nodule_ADP + 0.25 Nodule_MNXM1 + Nodule_MNXM89557 + 0.25 Nodule_MNXM9 + 0.25 Root_ADP + 0.25 Root_PROTON + 0.25 Root_Pi | cytosol | - | - | -
Root_GLT_cx: Root R GLT cx | 0.25 Root_ATP [cytosol] + Root_GLT [cytosol] + 0.25 Root_WATER [cytosol] => 0.25 Root_ADP [cytosol] + Root_GLT [compartment x] + 0.25 Root_PROTON [cytosol] + 0.25 Root_Pi [cytosol] | several | - | - | -
Root_GLT_xc: Root R GLT xc | 0.25 Root_ATP [cytosol] + Root_GLT [compartment x] + 0.25 Root_WATER [cytosol] => 0.25 Root_ADP [cytosol] + Root_GLT [cytosol] + 0.25 Root_PROTON [cytosol] + 0.25 Root_Pi [cytosol] | several | - | - | -
Root_PROLINE-MULTI_p: Root R PROLINE-MULTI p | Root_ATP + Root_GLT + Root_NADPH + Root_PROTON => Root_ADP + Root L-GLUTAMATE GAMMA-SEMIALDEHYDE + Root_NADP + Root_Pi | compartment p | - | - | -
Root_MNXR153703_p: Root R SPONTPRO-RXN p | Root L-DELTA1-PYRROLINE 5-CARBOXYLATE + Root_PROTON + Root_WATER <=> Root L-GLUTAMATE GAMMA-SEMIALDEHYDE | compartment p | - | - | -
Root_MNXR123105_m: Root R RXN0-1134 m | Root_Enzyme-N6-lipoyl-L-lysine + Root_PROTON + Root_PYRUVATE => Root_CARBON-DIOXIDE + Root_Enzyme-N6-S-acetyldihydrolipoyl-L-lysine | mitochondrion | - | Root_GN7V-66878 or Root_GN7V-40604 or Root_GN7V-41167 or Root_GN7V-42546 or Root_GN7V-42893 or Root_GN7V-43790 or Root_GN7V-47748 or Root_GN7V-53347 or Root_GN7V-55230 or Root_GN7V-58083 or Root_GN7V-60183 or Root_GN7V-60989 or Root_GN7V-61290 or Root_GN7V-61487 or Root_GN7V-62290 or Root_GN7V-63345 or Root_GN7V-63509 | -
Root_MNXR123104_m: Root R RXN0-1133 m | Root_CO-A + Root_Enzyme-N6-S-acetyldihydrolipoyl-L-lysine => Root_ACETYL-COA + Root_Enzyme-N6-dihydrolipoyl-L-lysine | mitochondrion | - | Root_GN7V-60478 or Root_GN7V-57659 or Root_GN7V-63380 or Root_GN7V-62858 or Root_GN7V-56825 or Root_GN7V-54436 or Root_GN7V-41574 or Root_GN7V-47075 | -
Root_MNXR123103_m: Root R RXN0-1132 m | Root_Enzyme-N6-dihydrolipoyl-L-lysine + Root_NAD => Root_Enzyme-N6-lipoyl-L-lysine + Root_NADH + Root_PROTON | mitochondrion | - | Root_GN7V-66877 | -
Root_RXN0-5330-(NAD)_m: Root R RXN0-5330-(NAD) m | Root_NADH + Root_PROTON + Root_Ubiquinones => Root_NAD + Root_Ubiquinols | mitochondrion | - | Root_GN7V-58428 or Root_GN7V-45650 or Root_GN7V-63423 or Root_GN7V-44520 or Root_GN7V-62194 or Root_GN7V-62049 or Root_GN7V-43963 or Root_GN7V-43845 or Root_GN7V-55833 or Root_GN7V-61933 or Root_GN7V-42805 or Root_GN7V-41653 or Root_GN7V-47605 or Root_GN7V-53288 or Root_GN7V-64914 or Root_GN7V-64985 or Root_GN7V-65231 or Root_GN7V-65255 or Root_GN7V-65277 or Root_GN7V-65322 or Root_GN7V-65435 or Root_GN7V-65471 or Root_GN7V-66053 or Root_GN7V-66880 | -
Root_MNXR102172_m: Root R 2KETO-4METHYL-PENTANOATE-DEHYDROG-RXN m | Root_2K-4CH3-PENTANOATE + Root_CO-A + Root_NAD => Root_CARBON-DIOXIDE + Root_ISOVALERYL-COA + Root_NADH | mitochondrion | - | Root_GN7V-45148 or Root_GN7V-60634 or Root_GN7V-54381 or Root_GN7V-47835 or Root_GN7V-59495 or Root_GN7V-53108 | -
Root_MNXR123141_m: Root R RXN0-2301 m | Root_ETF-Oxidized + Root_ISOVALERYL-COA + Root_PROTON => Root_3-METHYL-CROTONYL-COA + Root_ETF-Reduced | mitochondrion | - | Root_GN7V-51206 or Root_GN7V-41755 | -
Root_RXN0-5330-(NADP)_m: Root R RXN0-5330-(NADP) m | Root_NADPH + Root_PROTON + Root_Ubiquinones => Root_NADP + Root_Ubiquinols | mitochondrion | - | Root_GN7V-58428 or Root_GN7V-45650 or Root_GN7V-63423 or Root_GN7V-44520 or Root_GN7V-62194 or Root_GN7V-62049 or Root_GN7V-43963 or Root_GN7V-43845 or Root_GN7V-55833 or Root_GN7V-61933 or Root_GN7V-42805 or Root_GN7V-41653 or Root_GN7V-47605 or Root_GN7V-53288 or Root_GN7V-64914 or Root_GN7V-64985 or Root_GN7V-65231 or Root_GN7V-65255 or Root_GN7V-65277 or Root_GN7V-65322 or Root_GN7V-65435 or Root_GN7V-65471 or Root_GN7V-66053 or Root_GN7V-66880 | -
Root_PROTON_mc: Root R PROTON mc | 0.25 Root_ATP [cytosol] + Root_PROTON [mitochondrion] + 0.25 Root_WATER [cytosol] => 0.25 Root_ADP [cytosol] + 1.25 Root_PROTON [cytosol] + 0.25 Root_Pi [cytosol] | several | - | - | -
Root_Pi_H+_mc: Root R Pi H+ mc | 0.25 Root_ATP [cytosol] + Root_Pi [mitochondrion] + 0.25 Root_WATER [cytosol] => 0.25 Root_ADP [cytosol] + 0.25 Root_PROTON [cytosol] + 1.25 Root_Pi [cytosol] | several | - | - | -
Root_LEU_cm: Root R LEU cm | 0.25 Root_ATP [cytosol] + Root_LEU [cytosol] + 0.25 Root_WATER [cytosol] => 0.25 Root_ADP [cytosol] + Root_LEU [mitochondrion] + 0.25 Root_PROTON [cytosol] + 0.25 Root_Pi [cytosol] | several | - | - | -
Root_LEU_mc: Root R LEU mc | 0.25 Root_ATP [cytosol] + Root_LEU [mitochondrion] + 0.25 Root_WATER [cytosol] => 0.25 Root_ADP [cytosol] + Root_LEU [cytosol] + 0.25 Root_PROTON [cytosol] + 0.25 Root_Pi [cytosol] | several | - | - | -
Root_LEU_cp: Root R LEU cp | 0.25 Root_ATP [cytosol] + Root_LEU [cytosol] + 0.25 Root_WATER [cytosol] => 0.25 Root_ADP [cytosol] + Root_LEU [compartment p] + 0.25 Root_PROTON [cytosol] + 0.25 Root_Pi [cytosol] | several | - | - | -
Root_LEU_pc: Root R LEU pc | 0.25 Root_ATP [cytosol] + Root_LEU [compartment p] + 0.25 Root_WATER [cytosol] => 0.25 Root_ADP [cytosol] + Root_LEU [cytosol] + 0.25 Root_PROTON [cytosol] + 0.25 Root_Pi [cytosol] | several | - | - | -
TSR_LYS | 0.25 Leave_ATP + Leave_LYS + 0.25 Leave_WATER + 0.25 Root_ATP + 0.25 Root_WATER => 0.25 Leave_ADP + 0.25 Leave_PROTON + 0.25 Leave_Pi + 0.25 Root_ADP + Root_LYS + 0.25 Root_PROTON + 0.25 Root_Pi | cytosol | - | - | -
Root_MNXR116033_c: Root R LYSINE--TRNA-LIGASE-RXN c | Root_ATP + Root_LYS-tRNAs + Root_LYS => Root_AMP + Root_Charged-LYS-tRNAs + Root_PPI | cytosol | - | Root_GN7V-65711 or Root_GN7V-42798 or Root_GN7V-48695 or Root_GN7V-49581 or Root_GN7V-52649 or Root_GN7V-54343 or Root_GN7V-57604 | -
TRN_LYS | 0.25 Bacteroid_h2o + 0.25 Nodule_ATP + 0.25 Nodule_MNXM2 + 0.25 Root_ATP + Root_LYS => 0.25 Nodule_ADP + 0.25 Nodule_MNXM1 + Nodule_MNXM78 + 0.25 Nodule_MNXM9 + 0.25 Root_ADP + 0.25 Root_PROTON + 0.25 Root_Pi | cytosol | - | - | -
Root_LYS_cp: Root R LYS cp | 0.25 Root_ATP [cytosol] + Root_LYS [cytosol] + 0.25 Root_WATER [cytosol] => 0.25 Root_ADP [cytosol] + Root_LYS [compartment p] + 0.25 Root_PROTON [cytosol] + 0.25 Root_Pi [cytosol] | several | - | - | -
Root_LYS_pc: Root R LYS pc | 0.25 Root_ATP [cytosol] + Root_LYS [compartment p] + 0.25 Root_WATER [cytosol] => 0.25 Root_ADP [cytosol] + Root_LYS [cytosol] + 0.25 Root_PROTON [cytosol] + 0.25 Root_Pi [cytosol] | several | - | - | -
TSR_ARG | Leave_ARG + 0.25 Leave_ATP + 0.25 Leave_WATER + 0.25 Root_ATP + 0.25 Root_WATER => 0.25 Leave_ADP + 0.25 Leave_PROTON + 0.25 Leave_Pi + 0.25 Root_ADP + Root_ARG + 0.25 Root_PROTON + 0.25 Root_Pi | cytosol | - | - | -
Root_ARG_ORNITHINE_mc: Root R ARG ORNITHINE mc | Root_ARG [mitochondrion] + Root_L-ORNITHINE [cytosol] <=> Root_ARG [cytosol] + Root_L-ORNITHINE [mitochondrion] | several | - | - | -
TRN_ARG | 0.25 Bacteroid_h2o + 0.25 Nodule_ATP + 0.25 Nodule_MNXM2 + Root_ARG + 0.25 Root_ATP => 0.25 Nodule_ADP + 0.25 Nodule_MNXM1 + Nodule_MNXM70 + 0.25 Nodule_MNXM9 + 0.25 Root_ADP + 0.25 Root_PROTON + 0.25 Root_Pi | cytosol | - | - | -
Root_ARG_cm: Root R ARG cm | Root_ARG [cytosol] + 0.25 Root_ATP [cytosol] + 0.25 Root_WATER [cytosol] => 0.25 Root_ADP [cytosol] + Root_ARG [mitochondrion] + 0.25 Root_PROTON [cytosol] + 0.25 Root_Pi [cytosol] | several | - | - | -
Root_ARG_mc: Root R ARG mc | Root_ARG [mitochondrion] + 0.25 Root_ATP [cytosol] + 0.25 Root_WATER [cytosol] => 0.25 Root_ADP [cytosol] + Root_ARG [cytosol] + 0.25 Root_PROTON [cytosol] + 0.25 Root_Pi [cytosol] | several | - | - | -
TSR_HIS | 0.25 Leave_ATP + Leave_HIS + 0.25 Leave_WATER + 0.25 Root_ATP + 0.25 Root_WATER => 0.25 Leave_ADP + 0.25 Leave_PROTON + 0.25 Leave_Pi + 0.25 Root_ADP + Root_HIS + 0.25 Root_PROTON + 0.25 Root_Pi | cytosol | - | - | -
TRN_HIS | 0.25 Bacteroid_h2o + 0.25 Nodule_ATP + 0.25 Nodule_MNXM2 + 0.25 Root_ATP + Root_HIS => 0.25 Nodule_ADP + Nodule_MNXM134 + 0.25 Nodule_MNXM1 + 0.25 Nodule_MNXM9 + 0.25 Root_ADP + 0.25 Root_PROTON + 0.25 Root_Pi | cytosol | - | - | -
Root_HIS_cp: Root R HIS cp | 0.25 Root_ATP [cytosol] + Root_HIS [cytosol] + 0.25 Root_WATER [cytosol] => 0.25 Root_ADP [cytosol] + Root_HIS [compartment p] + 0.25 Root_PROTON [cytosol] + 0.25 Root_Pi [cytosol] | several | - | - | -
Root_HIS_pc: Root R HIS pc | 0.25 Root_ATP [cytosol] + Root_HIS [compartment p] + 0.25 Root_WATER [cytosol] => 0.25 Root_ADP [cytosol] + Root_HIS [cytosol] + 0.25 Root_PROTON [cytosol] + 0.25 Root_Pi [cytosol] | several | - | - | -
Root_MNXR107034_c: Root R 3-PHOSPHOGLYCERATE-PHOSPHATASE-RXN c | Root_G3P + Root_WATER => Root_GLYCERATE + Root_Pi | cytosol | - | Root_GN7V-42958 | -
Root_GLYCERATE_cp: Root R GLYCERATE cp | 0.25 Root_ATP [cytosol] + Root_GLYCERATE [cytosol] + 0.25 Root_WATER [cytosol] => 0.25 Root_ADP [cytosol] + Root_GLYCERATE [compartment p] + 0.25 Root_PROTON [cytosol] + 0.25 Root_Pi [cytosol] | several | - | - | -
Root_GLYCERATE_pc: Root R GLYCERATE pc | 0.25 Root_ATP [cytosol] + Root_GLYCERATE [compartment p] + 0.25 Root_WATER [cytosol] => 0.25 Root_ADP [cytosol] + Root_GLYCERATE [cytosol] + 0.25 Root_PROTON [cytosol] + 0.25 Root_Pi [cytosol] | several | - | - | -
Root_MNXR115664_c: Root R ACONITATEHYDR-RXN c | Root_CIS-ACONITATE + Root_WATER => Root_THREO-DS-ISO-CITRATE | cytosol | - | Root_GN7V-52038 or Root_GN7V-58050 or Root_GN7V-56776 or Root_GN7V-60027 or Root_GN7V-42623 or Root_GN7V-55513 or Root_GN7V-65505 or Root_GN7V-65581 or Root_GN7V-66543 or Root_GN7V-66916 or Root_GN7V-46281 or Root_GN7V-54208 or Root_GN7V-56050 or Root_GN7V-58920 | -
Root_MNXR96128_c: Root R APYRASE-RXN c | Root_ATP + 2 Root_WATER => Root_AMP + 2 Root_PROTON + 2 Root_Pi | cytosol | - | Root_GN7V-45860 or Root_GN7V-61299 or Root_GN7V-61016 or Root_GN7V-63180 or Root_GN7V-52817 or Root_GN7V-43746 or Root_GN7V-52917 | -
Root_MNXR147710_c: Root R CONIFERIN-BETA-GLUCOSIDASE-RXN c | Root_CPD-1777 + Root_WATER => Root_CONIFERYL-ALCOHOL + Root_GLC | cytosol | - | Root_GN7V-62371 or Root_GN7V-60051 or Root_GN7V-52659 | -
Root_MNXR151450_c: Root R DIHYDRONEOPTERIN-MONO-P-DEPHOS-RXN c | Root_DIHYDRONEOPTERIN-P + Root_WATER => Root_DIHYDRO-NEO-PTERIN + Root_Pi | cytosol | - | - | -
Root_MNXR102525_c: Root R PHOSPHOENOLPYRUVATE-PHOSPHATASE-RXN c | Root_PHOSPHO-ENOL-PYRUVATE + Root_WATER => Root_PYRUVATE + Root_Pi | cytosol | - | Root_GN7V-49321 or Root_GN7V-43544 or Root_GN7V-42958 or Root_GN7V-42150 or Root_GN7V-46716 or Root_GN7V-58640 | -
Root_PYRUVATE_H+_cm: Root R PYRUVATE H+ cm | 0.25 Root_ATP [cytosol] + Root_PYRUVATE [cytosol] + 0.25 Root_WATER [cytosol] => 0.25 Root_ADP [cytosol] + 0.25 Root_PROTON [cytosol] + Root_PYRUVATE [mitochondrion] + 0.25 Root_Pi [cytosol] | several | - | - | -
Root_PYRUVATE_H+_mc: Root R PYRUVATE H+ mc | 0.25 Root_ATP [cytosol] + Root_PYRUVATE [mitochondrion] + 0.25 Root_WATER [cytosol] => 0.25 Root_ADP [cytosol] + 0.25 Root_PROTON [cytosol] + Root_PYRUVATE [cytosol] + 0.25 Root_Pi [cytosol] | several | - | - | -
Root_PYRUVATE_cp: Root R PYRUVATE cp | 0.25 Root_ATP [cytosol] + Root_PYRUVATE [cytosol] + 0.25 Root_WATER [cytosol] => 0.25 Root_ADP [cytosol] + 0.25 Root_PROTON [cytosol] + Root_PYRUVATE [compartment p] + 0.25 Root_Pi [cytosol] | several | - | - | -
Root_PYRUVATE_pc: Root R PYRUVATE pc | 0.25 Root_ATP [cytosol] + Root_PYRUVATE [compartment p] + 0.25 Root_WATER [cytosol] => 0.25 Root_ADP [cytosol] + 0.25 Root_PROTON [cytosol] + Root_PYRUVATE [cytosol] + 0.25 Root_Pi [cytosol] | several | - | - | -
Root_MNXR146224_c: Root R RXN-11502 c | Root_CPD-1099 + Root_WATER => Root_ALPHA-D-GALACTOSE + Root_SUCROSE | cytosol | - | Root_GN7V-56545 or Root_GN7V-55550 or Root_GN7V-53410 or Root_GN7V-48532 or Root_GN7V-53469 | -
TRN_SUCROSE | 0.25 Bacteroid_h2o + 0.25 Nodule_ATP + 0.25 Nodule_MNXM2 + 0.25 Root_ATP + Root_SUCROSE => 0.25 Nodule_ADP + Nodule_MNXM167 + 0.25 Nodule_MNXM1 + 0.25 Nodule_MNXM9 + 0.25 Root_ADP + 0.25 Root_PROTON + 0.25 Root_Pi | cytosol | - | - | -
EXCT_for_MNXM167[e] | 0.25 Nodule_ATP [cytosol] + Nodule_MNXM167 [cytosol] + 0.25 Nodule_MNXM2 [cytosol] => Bacteroid_MNXM167 [extracellular space] + 0.25 Nodule_ADP [cytosol] + 0.25 Nodule_MNXM1 [cytosol] + 0.25 Nodule_MNXM9 [cytosol] | several | - | - | -
EXCT_rev_MNXM167[e] | Bacteroid_MNXM167 [extracellular space] + 0.25 Nodule_ATP [cytosol] + 0.25 Nodule_MNXM2 [cytosol] => 0.25 Nodule_ADP [cytosol] + Nodule_MNXM167 [cytosol] + 0.25 Nodule_MNXM1 [cytosol] + 0.25 Nodule_MNXM9 [cytosol] | several | - | - | -
Root_MNXR118562_c: Root R RXN-14199 c | Root_DUTP + 2 Root_WATER => Root_DUMP + 2 Root_PROTON + 2 Root_Pi | cytosol | - | - | -
Root_DUMP_cm: Root R DUMP cm | 0.25 Root_ATP [cytosol] + Root_DUMP [cytosol] + 0.25 Root_WATER [cytosol] => 0.25 Root_ADP [cytosol] + Root_DUMP [mitochondrion] + 0.25 Root_PROTON [cytosol] + 0.25 Root_Pi [cytosol] | several | - | - | -
Root_MNXR123914_m: Root R THYMIDYLATESYN-RXN m | Root_DUMP + Root_METHYLENE-THF => Root_DIHYDROFOLATE + Root_TMP | mitochondrion | - | Root_GN7V-54769 or Root_GN7V-59039 or Root_GN7V-62268 or Root_GN7V-62526 or Root_G-7081 | -
Root_TMP_mc: Root R TMP mc | 0.25 Root_ATP [cytosol] + Root_TMP [mitochondrion] + 0.25 Root_WATER [cytosol] => 0.25 Root_ADP [cytosol] + 0.25 Root_PROTON [cytosol] + 0.25 Root_Pi [cytosol] + Root_TMP [cytosol] | several | - | - | -
Root_TMP_cm: Root R TMP cm | 0.25 Root_ATP [cytosol] + Root_TMP [cytosol] + 0.25 Root_WATER [cytosol] => 0.25 Root_ADP [cytosol] + 0.25 Root_PROTON [cytosol] + 0.25 Root_Pi [cytosol] + Root_TMP [mitochondrion] | several | - | - | -
Root_DUMP_mc: Root R DUMP mc | 0.25 Root_ATP [cytosol] + Root_DUMP [mitochondrion] + 0.25 Root_WATER [cytosol] => 0.25 Root_ADP [cytosol] + Root_DUMP [cytosol] + 0.25 Root_PROTON [cytosol] + 0.25 Root_Pi [cytosol] | several | - | - | -
Root_MNXR101932_c: Root R RXN-14220 c | Root_DUDP + Root_WATER => Root_DUMP + Root_PROTON + Root_Pi | cytosol | - | - | -
Root_MNXR114398_c: Root R RXN-15123 c | Root_CPD-16013 + Root_WATER => Root_2-OXOBUTANOATE + Root_AMMONIUM | cytosol | - | - | -
Root_2OXOBUT-TRANS_cp: Root R 2OXOBUT-TRANS cp | Root_2-OXOBUTANOATE [cytosol] + 0.25 Root_ATP [cytosol] + 0.25 Root_WATER [cytosol] => Root_2-OXOBUTANOATE [compartment p] + 0.25 Root_ADP [cytosol] + 0.25 Root_PROTON [cytosol] + 0.25 Root_Pi [cytosol] | several | - | - | -
Root_2OXOBUT-TRANS_pc: Root R 2OXOBUT-TRANS pc | Root_2-OXOBUTANOATE [compartment p] + 0.25 Root_ATP [cytosol] + 0.25 Root_WATER [cytosol] => Root_2-OXOBUTANOATE [cytosol] + 0.25 Root_ADP [cytosol] + 0.25 Root_PROTON [cytosol] + 0.25 Root_Pi [cytosol] | several | - | - | -
Root_MNXR114399_c: Root R RXN-15127 c | Root_CPD-16015 + Root_WATER => Root_AMMONIUM + Root_PYRUVATE | cytosol | - | Root_GN7V-64685 or Root_GN7V-65708 or Root_GN7V-65952 or Root_GN7V-66224 | -
Root_MNXR121650_c: Root R RXN-2981 c | Root_INDOLE-3-ACETYL-ALA + Root_WATER => Root INDOLE ACETATE AUXIN + Root_L-ALPHA-ALANINE + Root_PROTON | cytosol | - | Root_GN7V-41074 or Root_GN7V-43532 or Root_GN7V-44407 or Root_GN7V-50505 or Root_GN7V-50625 or Root_GN7V-51388 or Root_GN7V-53369 or Root_GN7V-53372 or Root_GN7V-55777 or Root_GN7V-57320 or Root_GN7V-59981 or Root_GN7V-61649 or Root_GN7V-63410 | -
Root_MNXR115678_c: Root R ALANINE--TRNA-LIGASE-RXN c | Root_ALA-tRNAs + Root_ATP + Root_L-ALPHA-ALANINE => Root_AMP + Root_Charged-ALA-tRNAs + Root_PPI | cytosol | - | Root_GN7V-65542 or Root_GN7V-67035 or Root_GN7V-47511 or Root_GN7V-52801 or Root_GN7V-56866 or Root_GN7V-64169 | -
Root_MNXR121644_c: Root R RXN-2944 c | Root_ATP + Root INDOLE ACETATE AUXIN + Root_L-ALPHA-ALANINE => Root_AMP + Root_INDOLE-3-ACETYL-ALA + Root_PPI | cytosol | - | Root_GN7V-48221 or Root_GN7V-41233 or Root_GN7V-45895 or Root_GN7V-47327 or Root_GN7V-52665 or Root_GN7V-52818 or Root_GN7V-56245 or Root_GN7V-57130 or Root_GN7V-60248 or Root_GN7V-60912 | -
TRN_L-ALPHA-ALANINE | 0.25 Bacteroid_h2o + 0.25 Nodule_ATP + 0.25 Nodule_MNXM2 + 0.25 Root_ATP + Root_L-ALPHA-ALANINE => 0.25 Nodule_ADP + 0.25 Nodule_MNXM1 + Nodule_MNXM32 + 0.25 Nodule_MNXM9 + 0.25 Root_ADP + 0.25 Root_PROTON + 0.25 Root_Pi | cytosol | - | - | -
Root_MNXR121739_c: Root R RXN-4704 c | Root_CPD-4564 + Root_WATER => Root_CPD-4563 + Root_MALONATE + Root_PROTON | cytosol | - | - | -
Root_MNXR123213_c: Root R RXN0-5185 c | Root_CPD-2961 + Root_WATER => Root_GLUCONATE + Root_Pi | cytosol | - | Root_GN7V-49321 or Root_GN7V-43544 or Root_GN7V-42958 or Root_GN7V-42150 or Root_GN7V-46716 or Root_GN7V-58640 | -
Root_MNXR105277_c: Root R RXN0-5205 c | Root_ATP + Root_WATER => Root_ADP + Root_PROTON + Root_Pi | cytosol | - | Root_GN7V-57359 or Root_GN7V-41128 or Root_GN7V-62576 | -
TRN_WATER | Root_WATER => Nodule_MNXM2 | cytosol | - | - | -
EXCT_rev_MNXM22[e] | Bacteroid_MNXM22 [extracellular space] + 0.25 Nodule_ATP [cytosol] + 0.25 Nodule_MNXM2 [cytosol] => 0.25 Nodule_ADP [cytosol] + 0.25 Nodule_MNXM1 [cytosol] + Nodule_MNXM22 [cytosol] + 0.25 Nodule_MNXM9 [cytosol] | several | - | - | -
EXCT_for_MNXM60[e] | 0.25 Nodule_ATP [cytosol] + 0.25 Nodule_MNXM2 [cytosol] + Nodule_MNXM60 [cytosol] => Bacteroid_MNXM60 [extracellular space] + 0.25 Nodule_ADP [cytosol] + 0.25 Nodule_MNXM1 [cytosol] + 0.25 Nodule_MNXM9 [cytosol] | several | - | - | -
EXCT_rev_MNXM60[e] | Bacteroid_MNXM60 [extracellular space] + 0.25 Nodule_ATP [cytosol] + 0.25 Nodule_MNXM2 [cytosol] => 0.25 Nodule_ADP [cytosol] + 0.25 Nodule_MNXM1 [cytosol] + Nodule_MNXM60 [cytosol] + 0.25 Nodule_MNXM9 [cytosol] | several | - | - | -
EXCT_for_MNXM231[e] | 0.25 Nodule_ATP [cytosol] + Nodule_MNXM231 [cytosol] + 0.25 Nodule_MNXM2 [cytosol] => Bacteroid_MNXM231 [extracellular space] + 0.25 Nodule_ADP [cytosol] + 0.25 Nodule_MNXM1 [cytosol] + 0.25 Nodule_MNXM9 [cytosol] | several | - | - | -
EXCT_rev_MNXM231[e] | Bacteroid_MNXM231 [extracellular space] + 0.25 Nodule_ATP [cytosol] + 0.25 Nodule_MNXM2 [cytosol] => 0.25 Nodule_ADP [cytosol] + 0.25 Nodule_MNXM1 [cytosol] + Nodule_MNXM231 [cytosol] + 0.25 Nodule_MNXM9 [cytosol] | several | - | - | -
EXCT_for_MNXM477[e] | 0.25 Nodule_ATP [cytosol] + 0.25 Nodule_MNXM2 [cytosol] + Nodule_MNXM477 [cytosol] => Bacteroid_MNXM477 [extracellular space] + 0.25 Nodule_ADP [cytosol] + 0.25 Nodule_MNXM1 [cytosol] + 0.25 Nodule_MNXM9 [cytosol] | several | - | - | -
EXCT_rev_MNXM477[e] | Bacteroid_MNXM477 [extracellular space] + 0.25 Nodule_ATP [cytosol] + 0.25 Nodule_MNXM2 [cytosol] => 0.25 Nodule_ADP [cytosol] + 0.25 Nodule_MNXM1 [cytosol] + Nodule_MNXM477 [cytosol] + 0.25 Nodule_MNXM9 [cytosol] | several | - | - | -
EXCT_for_MNXM182[e] | 0.25 Nodule_ATP [cytosol] + Nodule_MNXM182 [cytosol] + 0.25 Nodule_MNXM2 [cytosol] => Bacteroid_MNXM182 [extracellular space] + 0.25 Nodule_ADP [cytosol] + 0.25 Nodule_MNXM1 [cytosol] + 0.25 Nodule_MNXM9 [cytosol] | several | - | - | -
EXCT_rev_MNXM182[e] | Bacteroid_MNXM182 [extracellular space] + 0.25 Nodule_ATP [cytosol] + 0.25 Nodule_MNXM2 [cytosol] => 0.25 Nodule_ADP [cytosol] + Nodule_MNXM182 [cytosol] + 0.25 Nodule_MNXM1 [cytosol] + 0.25 Nodule_MNXM9 [cytosol] | several | - | - | -
EXCT_for_MNXM721[e] | 0.25 Nodule_ATP [cytosol] + 0.25 Nodule_MNXM2 [cytosol] + Nodule_MNXM721 [cytosol] => Bacteroid_MNXM721 [extracellular space] + 0.25 Nodule_ADP [cytosol] + 0.25 Nodule_MNXM1 [cytosol] + 0.25 Nodule_MNXM9 [cytosol] | several | - | - | -
EXCT_rev_MNXM721[e] | Bacteroid_MNXM721 [extracellular space] + 0.25 Nodule_ATP [cytosol] + 0.25 Nodule_MNXM2 [cytosol] => 0.25 Nodule_ADP [cytosol] + 0.25 Nodule_MNXM1 [cytosol] + Nodule_MNXM721 [cytosol] + 0.25 Nodule_MNXM9 [cytosol] | several | - | - | -
EXCT_for_MNXM157[e] | 0.25 Nodule_ATP [cytosol] + Nodule_MNXM157 [cytosol] + 0.25 Nodule_MNXM2 [cytosol] => Bacteroid_MNXM157 [extracellular space] + 0.25 Nodule_ADP [cytosol] + 0.25 Nodule_MNXM1 [cytosol] + 0.25 Nodule_MNXM9 [cytosol] | several | - | - | -
EXCT_rev_MNXM157[e] | Bacteroid_MNXM157 [extracellular space] + 0.25 Nodule_ATP [cytosol] + 0.25 Nodule_MNXM2 [cytosol] => 0.25 Nodule_ADP [cytosol] + Nodule_MNXM157 [cytosol] + 0.25 Nodule_MNXM1 [cytosol] + 0.25 Nodule_MNXM9 [cytosol] | several | - | - | -
EXCT_for_MNXM61[e] | 0.25 Nodule_ATP [cytosol] + 0.25 Nodule_MNXM2 [cytosol] + Nodule_MNXM61 [cytosol] => Bacteroid_MNXM61 [extracellular space] + 0.25 Nodule_ADP [cytosol] + 0.25 Nodule_MNXM1 [cytosol] + 0.25 Nodule_MNXM9 [cytosol] | several | - | - | -
EXCT_rev_MNXM61[e] | Bacteroid_MNXM61 [extracellular space] + 0.25 Nodule_ATP [cytosol] + 0.25 Nodule_MNXM2 [cytosol] => 0.25 Nodule_ADP [cytosol] + 0.25 Nodule_MNXM1 [cytosol] + Nodule_MNXM61 [cytosol] + 0.25 Nodule_MNXM9 [cytosol] | several | - | - | -